One carbon pool by folate in Liquorilactobacillus mali KCTC 3596 = DSM 20444
Subsystem of Lactobacillus mali KCTC 3596 = DSM 20444 (Tjmoutinho/Lactobacillus), a genome-scale metabolic model of Liquorilactobacillus mali KCTC 3596 = DSM 20444. It holds 11 reactions and 8 genes.
The model file names no subsystems; reactions are grouped by the subsystem or pathway that their identifiers have in BiGG, VMH, KEGG or MetaCyc, so a group may be only a fragment of its pathway.

1. 5-methyltetrahydrofolate:NADP+ oxidoreductase (rxn00910_c), EC 1.5.1.20
   NADP + 5-Methyltetrahydrofolate ⇌ NADPH + H+ + 5-10-Methylenetetrahydrofolate  (cytosol)
   Genes: 1046596_._4_._peg_._1798

2. 5,10-methylenetetrahydrofolate:NADP+ oxidoreductase (rxn00907_c), EC 1.5.1.5
   NADP + 5-10-Methylenetetrahydrofolate ⇌ NADPH + 5-10-Methenyltetrahydrofolate  (cytosol)
   Genes: 1046596_._4_._peg_._782 and 1046596_._4_._peg_._782

3. 5,10-Methenyltetrahydrofolate 5-hydrolase(decyclizing) (rxn01211_c), EC 3.5.4.9
   H2O + 5-10-Methenyltetrahydrofolate ⇌ H+ + 10-Formyltetrahydrofolate  (cytosol)
   Genes: 1046596_._4_._peg_._846 or (1046596_._4_._peg_._782 and 1046596_._4_._peg_._782)

4. Formate:tetrahydrofolate ligase (ADP-forming) (rxn00690_c), EC 6.3.4.3
   ATP + Formate + Tetrahydrofolate ⇌ ADP + Phosphate + 10-Formyltetrahydrofolate  (cytosol)
   Genes: 1046596_._4_._peg_._846

5. rxn03005 (rxn03005_c), EC 2.1.2.2
   2 H+ + Tetrahydrofolate + N-Formyl-GAR ⇌ H2O + 5-10-Methenyltetrahydrofolate + GAR  (cytosol)
   Genes: 1046596_._4_._peg_._189

6. S-Aminomethyldihydrolipoylprotein:(6S)-tetrahydrofolate aminomethyltransferase (ammonia-forming) (rxn01652_c), EC 2.1.2.10
   H2O + 5-10-Methenyltetrahydrofolate ⇌ H+ + 5-Formyltetrahydrofolate  (cytosol)
   Genes: 1046596_._4_._peg_._189

7. 5-Formyltetrahydrofolate:L-glutamate N-formiminotransferase (rxn02283_c), EC 2.1.2.5
   L-Glutamate + 5-Formyltetrahydrofolate ⇌ H+ + Tetrahydrofolate + N-Formyl-L-glutamate  (cytosol)
   Genes: 1046596_._4_._peg_._996

8. 5,6,7,8-Tetrahydrofolate:NADP+ oxidoreductase (rxn00686_c), EC 1.5.1.3
   NADP + Tetrahydrofolate ⇌ NADPH + H+ + Dihydrofolate  (cytosol)
   Genes: 1046596_._4_._peg_._680

9. Dihydrofolate:NADP+ oxidoreductase (rxn01602_c), EC 1.5.1.3
   NADP + Dihydrofolate ⇌ NADPH + H+ + Folate  (cytosol)
   Genes: 1046596_._4_._peg_._680

10. 5-Formyltetrahydrofolate cyclo-ligase (ADP-forming) (rxn01653_c), EC 6.3.3.2
   ATP + 5-Formyltetrahydrofolate → ADP + Phosphate + 5-10-Methenyltetrahydrofolate  (cytosol)
   Genes: 1046596_._4_._peg_._1010 or 1046596_._4_._peg_._2561

11. 5-methyltetrahydrofolate:NAD+ oxidoreductase (rxn04954_c), EC 1.5.1.20
   NAD + 5-Methyltetrahydrofolate ⇌ NADH + H+ + 5-10-Methylenetetrahydrofolate  (cytosol)
   Genes: 1046596_._4_._peg_._1798

Genes: 1046596_._4_._peg_._1798, 1046596_._4_._peg_._782, 1046596_._4_._peg_._996, 1046596_._4_._peg_._846, 1046596_._4_._peg_._1010, 1046596_._4_._peg_._2561, 1046596_._4_._peg_._189, 1046596_._4_._peg_._680